Tyrosine, Tryptophan, and Phenylalanine Metabolism in Achromobacter xylosoxidans
Subsystem of Achromobacter xylosoxidans GCF_002192705.1 (cristalzucsd/Achromobacter_xylosoxidans), a genome-scale metabolic model of Achromobacter xylosoxidans. It holds 22 reactions and 29 genes.
The model file names no subsystems; reactions are grouped by the subsystem or pathway that their identifiers have in BiGG, VMH, KEGG or MetaCyc, so a group may be only a fragment of its pathway.

1. Phenylalanine transaminase, EC 2.6.1.57, 2.6.1.5, 2.6.1.9, 2.6.1.1
   2-Oxoglutarate + L-Phenylalanine <=> Phenylpyruvate + L-Glutamate  (cytoplasm)
   Genes: G_WP_088153895__46__1 [WP_088153895.1] or G_WP_088159446__46__1 [WP_088159446.1] or G_WP_088158964__46__1 [WP_088158964.1] or G_WP_088157110__46__1 [WP_088157110.1] or G_WP_088139204__46__1 [WP_088139204.1] or G_WP_088157924__46__1 [WP_088157924.1] or G_WP_088153908__46__1 [WP_088153908.1] or G_WP_088155967__46__1 [WP_088155967.1]

2. Tyrosine transaminase, EC 2.6.1.57, 2.6.1.5, 2.6.1.9, 2.6.1.1
   2-Oxoglutarate + L-Tyrosine <=> 3-(4-Hydroxyphenyl)pyruvate + L-Glutamate  (cytoplasm)
   Genes: G_WP_088157924__46__1 [WP_088157924.1] or G_WP_088158913__46__1 [WP_088158913.1]

3. Prephenate dehydratase, EC 4.2.1.91, 4.2.1.51
   H+ + Prephenate <=> Phenylpyruvate + H2O + CO2  (cytoplasm)

4. 3-deoxy-D-arabino-heptulosonate 7-phosphate synthetase, EC 2.5.1.54
   Phosphoenolpyruvate + D-Erythrose 4-phosphate + H2O => Phosphate + 2-Dehydro-3-deoxy-D-arabino-heptonate 7-phosphate  (cytoplasm)
   Genes: G_WP_088139356__46__1 [WP_088139356.1] or G_WP_088140624__46__1 [WP_088140624.1]

5. 3-dehydroquinate synthase, EC 4.2.3.4
   2-Dehydro-3-deoxy-D-arabino-heptonate 7-phosphate => Phosphate + 3-Dehydroquinate  (cytoplasm)
   Genes: G_WP_088154552__46__1 [WP_088154552.1]

6. 3-dehydroquinate dehydratase, irreversible, EC 4.2.1.10
   3-Dehydroquinate => 3-Dehydroshikimate + H2O  (cytoplasm)
   Genes: G_WP_013391376__46__1 [WP_013391376.1]

7. Shikimate dehydrogenase, EC 1.1.1.25, 1.1.1.282
   H+ + 3-Dehydroshikimate + Nicotinamide adenine dinucleotide phosphate - reduced <=> Shikimate + Nicotinamide adenine dinucleotide phosphate  (cytoplasm)
   Genes: G_WP_088155315__46__1 [WP_088155315.1] or G_WP_088155315__46__1 [WP_088155315.1] or G_WP_088159246__46__1 [WP_088159246.1] or G_WP_088143081__46__1 [WP_088143081.1]

8. Shikimate kinase, EC 2.7.1.71
   Shikimate + ATP => H+ + ADP + Shikimate 5-phosphate  (cytoplasm)
   Genes: G_WP_088143455__46__1 [WP_088143455.1]

9. 3-phosphoshikimate 1-carboxyvinyltransferase, EC 2.5.1.19
   Phosphoenolpyruvate + Shikimate 5-phosphate <=> Phosphate + 5-O-(1-Carboxyvinyl)-3-phosphoshikimate  (cytoplasm)
   Genes: G_WP_088157633__46__1 [WP_088157633.1]

10. Chorismate synthase, EC 4.2.3.5
   5-O-(1-Carboxyvinyl)-3-phosphoshikimate => Phosphate + Chorismate  (cytoplasm)
   Genes: G_WP_088139647__46__1 [WP_088139647.1]

11. Chorismate mutase, EC 5.4.99.5
   Chorismate => Prephenate  (cytoplasm)
   Genes: G_WP_088139176__46__1 [WP_088139176.1]

12. Prephenate dehydrogenase, EC 1.3.1.12
   Nicotinamide adenine dinucleotide + Prephenate => 3-(4-Hydroxyphenyl)pyruvate + Nicotinamide adenine dinucleotide - reduced + CO2  (cytoplasm)
   Genes: G_WP_088157631__46__1 [WP_088157631.1]

13. Anthranilate synthase, EC 4.1.3.27
   Chorismate + L-Glutamine => H+ + L-Glutamate + Anthranilate + Pyruvate  (cytoplasm)
   Genes: G_WP_054455244__46__1 [WP_054455244.1] and (G_WP_088137976__46__1 [WP_088137976.1] or G_WP_088137976__46__1 [WP_088137976.1] or G_WP_088137976__46__1 [WP_088137976.1])

14. Anthranilate phosphoribosyltransferase, EC 2.4.2.18
   Anthranilate + 5-Phospho-alpha-D-ribose 1-diphosphate => N-(5-Phospho-D-ribosyl)anthranilate + Diphosphate  (cytoplasm)
   Genes: G_WP_054455246__46__1 [WP_054455246.1]

15. Phosphoribosylanthranilate isomerase (irreversible), EC 5.3.1.24
   N-(5-Phospho-D-ribosyl)anthranilate => 1-(2-Carboxyphenylamino)-1-deoxy-D-ribulose 5-phosphate  (cytoplasm)
   Genes: G_WP_088155935__46__1 [WP_088155935.1] or G_WP_088155935__46__1 [WP_088155935.1]

16. Indole-3-glycerol-phosphate synthase, EC 4.1.1.48
   H+ + 1-(2-Carboxyphenylamino)-1-deoxy-D-ribulose 5-phosphate => C'-(3-Indolyl)-glycerol 3-phosphate + H2O + CO2  (cytoplasm)
   Genes: G_WP_088158384__46__1 [WP_088158384.1]

17. Tryptophan synthase (indoleglycerol phosphate), EC 4.1.2.8, 4.2.1.20
   C'-(3-Indolyl)-glycerol 3-phosphate => Glyceraldehyde 3-phosphate + Indole  (cytoplasm)
   Genes: G_WP_088139190__46__1 [WP_088139190.1] and G_WP_088139030__46__1 [WP_088139030.1]

18. Tryptophanase (L-tryptophan), EC 4.1.99.1
   L-Tryptophan + H2O <=> Ammonium + Indole + Pyruvate  (cytoplasm)
   Genes: G_WP_088158411__46__1 [WP_088158411.1]

19. Tryptophan synthase (indole), EC 4.2.1.122, 4.2.1.20
   L-Serine + Indole => L-Tryptophan + H2O  (cytoplasm)
   Genes: G_WP_088139190__46__1 [WP_088139190.1] and G_WP_088139030__46__1 [WP_088139030.1]

20. Tryptophan synthase (indoleglycerol phosphate), EC 4.2.1.20
   L-Serine + C'-(3-Indolyl)-glycerol 3-phosphate => Glyceraldehyde 3-phosphate + L-Tryptophan + H2O  (cytoplasm)
   Genes: G_WP_088139190__46__1 [WP_088139190.1] and G_WP_088139030__46__1 [WP_088139030.1]

21. Quinate dehydrogenase, EC 1.1.1.24, 1.1.1.282
   Nicotinamide adenine dinucleotide + Quinate => 2 H+ + 3-Dehydroquinate + Nicotinamide adenine dinucleotide - reduced  (cytoplasm)
   Genes: G_WP_088143081__46__1 [WP_088143081.1]

22. Quinate dehydrogenase (NADP)
   Nicotinamide adenine dinucleotide phosphate + Quinate => 2 H+ + 3-Dehydroquinate + Nicotinamide adenine dinucleotide phosphate - reduced  (cytoplasm)
   Genes: G_WP_088143081__46__1 [WP_088143081.1]

Genes: G_WP_088155315__46__1, G_WP_088159246__46__1, G_WP_088143081__46__1, G_WP_088158411__46__1, G_WP_088139190__46__1, G_WP_088139030__46__1, G_WP_088157633__46__1, G_WP_054455246__46__1, G_WP_013391376__46__1, G_WP_088153895__46__1, G_WP_088159446__46__1, G_WP_088158964__46__1, G_WP_088157110__46__1, G_WP_088139204__46__1, G_WP_088157924__46__1, G_WP_088153908__46__1, G_WP_088155967__46__1, G_WP_088157631__46__1, G_WP_088155935__46__1, G_WP_088158913__46__1, G_WP_088143455__46__1, G_WP_088139176__46__1, G_WP_088139356__46__1, G_WP_088140624__46__1, G_WP_088158384__46__1, G_WP_054455244__46__1, G_WP_088137976__46__1, G_WP_088154552__46__1, G_WP_088139647__46__1